E_rectale_ATCC33656 (cumbof/muODE): heterolactic fermentation
Organism: an organism or community that the file does not name
79 reactions and 15 genes.

1. acetyl-CoA:phosphate acetyltransferase (rxn00173_c0), EC 2.3.1.8
   Phosphate + Acetyl-CoA ⇌ CoA + Acetylphosphate  (cytosol)
   Genes: NC_012781_1_1255
   KEGG R00230; MetaNetX MNXR103319

2. ATP:D-glucose 6-phosphotransferase (rxn00216_c0), EC 2.7.1.1, 2.7.1.2
   D-Glucose + ATP → H+ + ADP + D-glucose-6-phosphate  (cytosol)
   Genes: NC_012781_1_2601
   KEGG R00299; MetaNetX MNXR100612

3. D-glucose-6-phosphate aldose-ketose-isomerase (rxn00558_c0), EC 5.3.1.9
   D-glucose-6-phosphate ⇌ D-fructose-6-phosphate  (cytosol)
   Genes: NC_012781_1_200
   KEGG R00771; MetaNetX MNXR106678

4. beta-D-Glucose 6-phosphate ketol-isomerase (rxn02380_c0), EC 5.3.1.9
   beta-D-Glucose 6-phosphate ⇌ D-fructose-6-phosphate  (cytosol)
   Genes: NC_012781_1_200

5. alpha-D-Glucose 6-phosphate ketol-isomerase (rxn01977_c0), EC 5.3.1.9
   D-glucose-6-phosphate ⇌ beta-D-Glucose 6-phosphate  (cytosol)
   Genes: NC_012781_1_200

6. 2-phospho-D-glycerate hydro-lyase (phosphoenolpyruvate-forming) (rxn00459_c0), EC 4.2.1.11
   2-Phospho-D-glycerate ⇌ H2O + Phosphoenolpyruvate  (cytosol)
   Genes: NC_012781_1_2499
   KEGG R00658; MetaNetX MNXR97932

7. ATP:pyruvate 2-O-phosphotransferase (rxn00148_c0), EC 2.7.1.40
   H+ + ADP + Phosphoenolpyruvate → Pyruvate + ATP  (cytosol)
   Genes: NC_012781_1_2815
   KEGG R00200; MetaNetX MNXR103371

8. (S)-Lactate:NAD+ oxidoreductase (rxn00499_c0), EC 1.1.1.27
   NAD + L-Lactate ⇌ H+ + Pyruvate + NADH  (cytosol)
   Genes: NC_012781_1_2062
   KEGG R00703; MetaNetX MNXR101040

9. GTP:pyruvate 2-O-phosphotransferase (rxn00304_c0), EC 2.7.1.40
   H+ + Phosphoenolpyruvate + GDP → Pyruvate + GTP  (cytosol)
   Genes: NC_012781_1_2815
   KEGG R00430; MetaNetX MNXR100460

10. CTP:pyruvate 2-O-phosphotransferase (rxn00411_c0), EC 2.7.1.40
   H+ + Phosphoenolpyruvate + CDP → Pyruvate + CTP  (cytosol)
   Genes: NC_012781_1_2815
   KEGG R00572; MetaNetX MNXR103373

11. UTP:pyruvate 2-O-phosphotransferase (rxn00460_c0), EC 2.7.1.40
   H+ + UDP + Phosphoenolpyruvate → Pyruvate + UTP  (cytosol)
   Genes: NC_012781_1_2815
   KEGG R00659; MetaNetX MNXR103372

12. ITP:pyruvate 2-O-phosphotransferase (rxn00517_c0), EC 2.7.1.40
   H+ + Phosphoenolpyruvate + IDP → Pyruvate + ITP  (cytosol)
   Genes: NC_012781_1_2815
   KEGG R00724; MetaNetX MNXR103374

13. ITP:D-glucose 6-phosphotransferase (rxn00518_c0), EC 2.7.1.1, 2.7.1.2
   D-Glucose + ITP → H+ + D-glucose-6-phosphate + IDP  (cytosol)
   Genes: NC_012781_1_2601
   KEGG R00725; MetaNetX MNXR105324

14. ITP:D-fructose 6-phosphotransferase (rxn00635_c0), EC 2.7.1.1, 2.7.1.2
   ITP + D-Fructose → H+ + IDP + D-fructose-6-phosphate  (cytosol)
   Genes: NC_012781_1_2601
   KEGG R00876; MetaNetX MNXR106729

15. ITP:D-mannose 6-phosphotransferase (rxn00976_c0), EC 2.7.1.1, 2.7.1.2
   ITP + D-Mannose → H+ + IDP + D-mannose-6-phosphate  (cytosol)
   Genes: NC_012781_1_2601
   KEGG R01327; MetaNetX MNXR105328

16. ITP:D-glucosamine 6-phosphotransferase (rxn01442_c0), EC 2.7.1.1, 2.7.1.2
   ITP + GLUM → H+ + IDP + D-Glucosamine phosphate  (cytosol)
   Genes: NC_012781_1_2601
   KEGG R01964; MetaNetX MNXR105330

17. ITP:D-hexose 6-phosphotransferase (rxn02043_c0), EC 2.7.1.1, 2.7.1.2
   ITP + D-Hexose → IDP + D-Hexose 6-phosphate  (cytosol)
   Genes: NC_012781_1_2601
   KEGG R02849; MetaNetX MNXR107774

18. ITP:D-hexose 6-phosphotransferase (rxn02059_c0), EC 2.7.1.1, 2.7.1.2
   ITP + Sorbitol → H+ + IDP + Sorbitol 6-phosphate  (cytosol)
   Genes: NC_012781_1_2601
   KEGG R02867; MetaNetX MNXR107788

19. ITP:D-glucose 6-phosphotransferase (rxn15058_c0), EC 2.7.1.1, 2.7.1.2
   ITP + ALPHA-D-GLUCOSE → H+ + IDP + 6-O-phosphonato-alpha-D-glucopyranose  (cytosol)
   Genes: NC_012781_1_2601

20. alpha-D-Glucose 6-phosphate ketol-isomerase (rxn15364_c0), EC 5.3.1.9
   6-O-phosphonato-alpha-D-glucopyranose ⇌ 6-O-phosphonato-beta-D-fructofuranose  (cytosol)
   Genes: NC_012781_1_200

21. ITP:D-glucose 6-phosphotransferase (rxn15059_c0), EC 2.7.1.1, 2.7.1.2
   beta-D-Glucose + ITP → H+ + IDP + beta-D-Glucose 6-phosphate  (cytosol)
   Genes: NC_012781_1_2601

22. ITP:D-fructose 6-phosphotransferase (rxn15084_c0), EC 2.7.1.1, 2.7.1.2
   ITP + D-Fructose → H+ + IDP + 6-O-phosphonato-beta-D-fructofuranose  (cytosol)
   Genes: NC_012781_1_2601

23. ITP:D-mannose 6-phosphotransferase (rxn15175_c0), EC 2.7.1.1, 2.7.1.2
   ITP + ALPHA-D-MANNOSE → H+ + IDP + D-mannose-6-phosphate  (cytosol)
   Genes: NC_012781_1_2601

24. ITP:D-mannose 6-phosphotransferase (rxn15176_c0), EC 2.7.1.1, 2.7.1.2
   ITP + beta-D-Mannose → H+ + IDP + D-mannose-6-phosphate  (cytosol)
   Genes: NC_012781_1_2601

25. ITP:D-glucosamine 6-phosphotransferase (rxn15287_c0), EC 2.7.1.1, 2.7.1.2
   ITP + beta-D-Glucosamine → H+ + IDP + D-Glucosamine phosphate  (cytosol)
   Genes: NC_012781_1_2601

26. dATP:pyruvate 2-O-phosphotransferase (rxn00840_c0), EC 2.7.1.40
   H+ + Phosphoenolpyruvate + dADP → Pyruvate + dATP  (cytosol)
   Genes: NC_012781_1_2815
   KEGG R01138; MetaNetX MNXR97145

27. dATP:D-glucose 6-phosphotransferase (rxn00841_c0), EC 2.7.1.1, 2.7.1.2
   D-Glucose + dATP → H+ + D-glucose-6-phosphate + dADP  (cytosol)
   Genes: NC_012781_1_2601
   KEGG R01139; MetaNetX MNXR105325

28. dATP:D-fructose 6-phosphotransferase (rxn00842_c0), EC 2.7.1.1, 2.7.1.2
   D-Fructose + dATP → H+ + D-fructose-6-phosphate + dADP  (cytosol)
   Genes: NC_012781_1_2601
   KEGG R01140; MetaNetX MNXR106836

29. dATP:D-mannose 6-phosphotransferase (rxn00978_c0), EC 2.7.1.1, 2.7.1.2
   dATP + D-Mannose → H+ + dADP + D-mannose-6-phosphate  (cytosol)
   Genes: NC_012781_1_2601
   KEGG R01330; MetaNetX MNXR105329

30. dATP:D-glucosamine 6-phosphotransferase (rxn01443_c0), EC 2.7.1.1, 2.7.1.2
   dATP + GLUM → H+ + D-Glucosamine phosphate + dADP  (cytosol)
   Genes: NC_012781_1_2601
   KEGG R01965; MetaNetX MNXR105331

31. dATP:D-hexose 6-phosphotransferase (rxn02044_c0), EC 2.7.1.1, 2.7.1.2
   dATP + D-Hexose → dADP + D-Hexose 6-phosphate  (cytosol)
   Genes: NC_012781_1_2601
   KEGG R02850; MetaNetX MNXR107775

32. dATP:D-hexose 6-phosphotransferase (rxn02060_c0), EC 2.7.1.1, 2.7.1.2
   dATP + Sorbitol → H+ + dADP + Sorbitol 6-phosphate  (cytosol)
   Genes: NC_012781_1_2601
   KEGG R02868; MetaNetX MNXR107789

33. dATP:D-glucose 6-phosphotransferase (rxn15148_c0), EC 2.7.1.1, 2.7.1.2
   dATP + ALPHA-D-GLUCOSE → H+ + dADP + 6-O-phosphonato-alpha-D-glucopyranose  (cytosol)
   Genes: NC_012781_1_2601

34. dATP:D-glucose 6-phosphotransferase (rxn15149_c0), EC 2.7.1.1, 2.7.1.2
   beta-D-Glucose + dATP → H+ + dADP + beta-D-Glucose 6-phosphate  (cytosol)
   Genes: NC_012781_1_2601

35. dATP:D-fructose 6-phosphotransferase (rxn15150_c0), EC 2.7.1.1, 2.7.1.2
   D-Fructose + dATP → H+ + dADP + 6-O-phosphonato-beta-D-fructofuranose  (cytosol)
   Genes: NC_012781_1_2601

36. dATP:D-mannose 6-phosphotransferase (rxn15180_c0), EC 2.7.1.1, 2.7.1.2
   dATP + ALPHA-D-MANNOSE → H+ + dADP + D-mannose-6-phosphate  (cytosol)
   Genes: NC_012781_1_2601

37. dATP:D-mannose 6-phosphotransferase (rxn15181_c0), EC 2.7.1.1, 2.7.1.2
   dATP + beta-D-Mannose → H+ + dADP + D-mannose-6-phosphate  (cytosol)
   Genes: NC_012781_1_2601

38. dATP:D-glucosamine 6-phosphotransferase (rxn15288_c0), EC 2.7.1.1, 2.7.1.2
   dATP + beta-D-Glucosamine → H+ + D-Glucosamine phosphate + dADP  (cytosol)
   Genes: NC_012781_1_2601

39. dGTP:pyruvate 2-O-phosphotransferase (rxn01354_c0), EC 2.7.1.40
   H+ + Phosphoenolpyruvate + dGDP → Pyruvate + dGTP  (cytosol)
   Genes: NC_012781_1_2815
   KEGG R01858; MetaNetX MNXR95613

40. NTP:pyruvate O2-phosphotransferase (rxn01667_c0), EC 2.7.1.40
   H+ + Phosphoenolpyruvate + NDP → Pyruvate + NTP  (cytosol)
   Genes: NC_012781_1_2815
   KEGG R02320; MetaNetX MNXR107441

41. Ethanol:NAD+ oxidoreductase (rxn00543_c0), EC 1.1.1.1
   NAD + Ethanol ⇌ H+ + NADH + Acetaldehyde  (cytosol)
   Genes: NC_012781_1_1973 or NC_012781_1_86 or NC_012781_1_946
   KEGG R00754; MetaNetX MNXR95725

42. ATP:D-fructose 6-phosphotransferase (rxn00547_c0), EC 2.7.1.1, 2.7.1.2
   ATP + D-Fructose → H+ + ADP + D-fructose-6-phosphate  (cytosol)
   Genes: NC_012781_1_2601
   KEGG R00760; MetaNetX MNXR106668

43. Glycerol:NAD+ oxidoreductase (rxn00763_c0), EC 1.1.1.21
   NAD + Glycerol ⇌ H+ + NADH + D-Glyceraldehyde  (cytosol)
   Genes: NC_012781_1_1973 or NC_012781_1_2208 or NC_012781_1_3064 or NC_012781_1_86 or NC_012781_1_946
   KEGG R01036; MetaNetX MNXR95709

44. D-Glyceraldehyde-3-phosphate:NAD+ oxidoreductase(phosphorylating) (rxn00781_c0), EC 1.2.1.12
   Phosphate + NAD + Glyceraldehyde3-phosphate ⇌ H+ + NADH + 1,3-Bisphospho-D-glycerate  (cytosol)
   Genes: NC_012781_1_1330
   KEGG R01061; MetaNetX MNXR100040

45. ATP:3-phospho-D-glycerate 1-phosphotransferase (rxn01100_c0), EC 2.7.2.3
   ATP + 3-Phosphoglycerate ⇌ ADP + 1,3-Bisphospho-D-glycerate  (cytosol)
   Genes: NC_012781_1_1331
   KEGG R01512; MetaNetX MNXR102538

46. 3-phospho-D-glycerate 1,2-phosphomutase (rxn01216_c0), EC 5.4.2.11
   H+ + 1,3-Bisphospho-D-glycerate → DPG  (cytosol)
   KEGG R01662; MetaNetX MNXR107112

47. 2,3-bisphospho-D-glycerate 2-phosphohydrolase (rxn01104_c0), EC 5.4.2.11
   H2O + DPG → Phosphate + 2 H+ + 3-Phosphoglycerate  (cytosol)

48. 2-Phospho-D-glycerate 2,3-phosphomutase (rxn01106_c0), EC 5.4.2.12
   2-Phospho-D-glycerate ⇌ 3-Phosphoglycerate  (cytosol)
   Genes: NC_012781_1_1333
   KEGG R01518; MetaNetX MNXR102547

49. ATP:D-mannose 6-phosphotransferase (rxn00975_c0), EC 2.7.1.1, 2.7.1.2
   ATP + D-Mannose → H+ + ADP + D-mannose-6-phosphate  (cytosol)
   Genes: NC_012781_1_2601
   KEGG R01326; MetaNetX MNXR95795

50. D-Ribulose-5-phosphate 3-epimerase (rxn01116_c0), EC 5.1.3.1
   D-Ribulose5-phosphate ⇌ D-Xylulose5-phosphate  (cytosol)
   Genes: NC_012781_1_2068
   KEGG R01529; MetaNetX MNXR104083

51. ATP:beta-D-glucose 6-phosphotransferase (rxn01169_c0), EC 2.7.1.1, 2.7.1.2
   beta-D-Glucose + ATP → H+ + ADP + beta-D-Glucose 6-phosphate  (cytosol)
   Genes: NC_012781_1_2601
   KEGG R01600; MetaNetX MNXR107081

52. ATP:D-glucosamine 6-phosphotransferase (rxn01439_c0), EC 2.7.1.1, 2.7.1.2
   ATP + GLUM → H+ + ADP + D-Glucosamine phosphate  (cytosol)
   Genes: NC_012781_1_2601
   KEGG R01961; MetaNetX MNXR100613

53. Retinol:NAD+ oxidoreductase (rxn01530_c0), EC 1.1.1.1
   NAD + Retinol ⇌ H+ + NADH + Retinal  (cytosol)
   Genes: NC_012781_1_1973 or NC_012781_1_86 or NC_012781_1_946
   KEGG R02124; MetaNetX MNXR103439

54. (R)-Mevalonate:NAD+ oxidoreductase (rxn01608_c0), EC 1.1.1.1
   NADH + Mevaldate → NAD + Mevalonic acid  (cytosol)
   Genes: NC_012781_1_1973 or NC_012781_1_86 or NC_012781_1_946
   KEGG R02246; MetaNetX MNXR107403

55. Propane-1,3-diol:NAD+ 1-oxidoreductase (rxn01710_c0), EC 1.1.1.1
   H+ + NADH + Propanal ⇌ NAD + Optal  (cytosol)
   Genes: NC_012781_1_1973 or NC_012781_1_86 or NC_012781_1_946
   KEGG R02377; MetaNetX MNXR95727

56. Phenylethylalcohol:NAD+ oxidoreductase (rxn01902_c0), EC 1.1.1.1
   NAD + 2-phenylethanol ⇌ H+ + NADH + alpha-Tolualdehyde  (cytosol)
   Genes: NC_012781_1_1973 or NC_012781_1_86 or NC_012781_1_946
   KEGG R02611; MetaNetX MNXR95722

57. ATP:D-hexose 6-phosphotransferase (rxn02042_c0), EC 2.7.1.1, 2.7.1.2
   ATP + D-Hexose → ADP + D-Hexose 6-phosphate  (cytosol)
   Genes: NC_012781_1_2601
   KEGG R02848; MetaNetX MNXR107773

58. ATP:D-hexose 6-phosphotransferase (rxn02057_c0), EC 2.7.1.1, 2.7.1.2
   ATP + Sorbitol → H+ + ADP + Sorbitol 6-phosphate  (cytosol)
   Genes: NC_012781_1_2601
   KEGG R02865; MetaNetX MNXR107786

59. 3-Mercaptolactate:NAD+ oxidoreductase (rxn02228_c0), EC 1.1.1.27
   NAD + 3-Mercaptolactate ⇌ H+ + NADH + Mercaptopyruvate  (cytosol)
   Genes: NC_012781_1_2062
   KEGG R03104; MetaNetX MNXR107949

60. 3-Phospho-D-erythronate hydro-lyase (rxn02936_c0), EC 4.2.1.11
   3-Phospho-D-erythronate ⇌ H2O + Phosphoenol-4-deoxy-3-tetrulosonate  (cytosol)
   Genes: NC_012781_1_2499
   KEGG R04206; MetaNetX MNXR108733

61. 4-Hydroxyphenylethanol:NAD+ oxidoreductase (rxn02996_c0), EC 1.1.1.1
   NAD + Tyrosol ⇌ H+ + NADH + 4-Hydroxyphenylacetaldehyde  (cytosol)
   Genes: NC_012781_1_1973 or NC_012781_1_86 or NC_012781_1_946
   KEGG R04304; MetaNetX MNXR108795

62. rxn03282 (rxn03282_c0), EC 1.1.1.1
   NAD + 5beta-Cholestane-3alpha,7alpha,26-triol ⇌ H+ + NADH + 3alpha,7alpha-Dihydroxy-5beta-cholestan-26-al  (cytosol)
   Genes: NC_012781_1_1973 or NC_012781_1_86 or NC_012781_1_946
   KEGG R04805; MetaNetX MNXR109129

63. 3,4-Dihydroxyphenylethyleneglycol:NAD+ oxidoreductase (rxn03333_c0), EC 1.1.1.1
   NAD + 3,4-Dihydroxyphenylethyleneglycol ⇌ H+ + NADH + 3,4-Dihydroxymandelaldehyde  (cytosol)
   Genes: NC_012781_1_1973 or NC_012781_1_86 or NC_012781_1_946
   KEGG R04880; MetaNetX MNXR94833

64. 3-Methylbutanol:NAD(P) oxidoreductase (rxn03955_c0), EC 1.1.1.1
   NAD + Isoamyl alcohol ⇌ H+ + NADH + 3-Methylbutanal  (cytosol)
   Genes: NC_012781_1_1973 or NC_012781_1_86 or NC_012781_1_946
   MetaNetX MNXR95720

65. 1-hydroxymethylnaphthalene:NAD+ oxidoreductase (rxn04726_c0), EC 1.1.1.1
   NAD + 1-Naphthalenemethanol ⇌ H+ + NADH + 1-Naphthaldehyde  (cytosol)
   Genes: NC_012781_1_1973 or NC_012781_1_86 or NC_012781_1_946
   KEGG R06917; MetaNetX MNXR110642

66. (2-naphthyl)methanol:NAD+ oxidoreductase (rxn04736_c0), EC 1.1.1.1
   NAD + (2-Naphthyl)methanol ⇌ H+ + NADH + 2-Naphthaldehyde  (cytosol)
   Genes: NC_012781_1_1973 or NC_012781_1_86 or NC_012781_1_946
   KEGG R06927; MetaNetX MNXR110652

67. Trichloroethanol:NAD+ oxidoreductase (rxn04908_c0), EC 1.1.1.1
   H+ + NADH + Chloral hydrate → H2O + NAD + Trichloroethanol  (cytosol)
   Genes: NC_012781_1_1973 or NC_012781_1_86 or NC_012781_1_946
   KEGG R07105; MetaNetX MNXR110813

68. alcophosphamide:NAD+ oxidoreductase (rxn11809_c0), EC 1.1.1.1
   H+ + NADH + Aldophosphamide ⇌ NAD + Alcophosphamide  (cytosol)
   Genes: NC_012781_1_1973 or NC_012781_1_86 or NC_012781_1_946
   KEGG R08281; MetaNetX MNXR111836

69. 2-phenyl-1,3-propanediol monocarbamate:NAD+ oxidoreductase (rxn11834_c0), EC 1.1.1.1
   NAD + 2-Phenyl-1,3-propanediol monocarbamate ⇌ H+ + NADH + 3-Carbamoyl-2-phenylpropionaldehyde  (cytosol)
   Genes: NC_012781_1_1973 or NC_012781_1_86 or NC_012781_1_946
   KEGG R08306; MetaNetX MNXR111858

70. 4-hydroxy-5-phenyltetrahydro-1,3-oxazin-2-one:NAD+ oxidoreductase (rxn11838_c0), EC 1.1.1.1
   NAD + 4-Hydroxy-5-phenyltetrahydro-1,3-oxazin-2-one ⇌ H+ + NADH + 5-Phenyl-1,3-oxazinane-2,4-dione  (cytosol)
   Genes: NC_012781_1_1973 or NC_012781_1_86 or NC_012781_1_946
   KEGG R08310; MetaNetX MNXR111862

71. trans-3-Chloro-2-propene-1-ol:NAD+ oxidoreductase (rxn14054_c0), EC 1.1.1.1
   NAD + trans-3-Chloro-2-propene-1-ol ⇌ H+ + NADH + 3-Chloroallyl aldehyde  (cytosol)
   Genes: NC_012781_1_1973 or NC_012781_1_86 or NC_012781_1_946
   KEGG R05233; MetaNetX MNXR109409

72. cis-3-Chloro-2-propene-1-ol:NAD+ oxidoreductase (rxn14089_c0), EC 1.1.1.1
   NAD + cis-3-Chloro-2-propene-1-ol ⇌ H+ + NADH + cis-3-Chloroallyl aldehyde  (cytosol)
   Genes: NC_012781_1_1973 or NC_012781_1_86 or NC_012781_1_946
   KEGG R05234; MetaNetX MNXR109410

73. ATP:D-fructose 6-phosphotransferase (rxn15081_c0), EC 2.7.1.1, 2.7.1.2
   ATP + D-Fructose → H+ + ADP + 6-O-phosphonato-beta-D-fructofuranose  (cytosol)
   Genes: NC_012781_1_2601

74. ATP:D-mannose 6-phosphotransferase (rxn15173_c0), EC 2.7.1.1, 2.7.1.2
   ATP + ALPHA-D-MANNOSE → H+ + ADP + D-mannose-6-phosphate  (cytosol)
   Genes: NC_012781_1_2601

75. ATP:D-mannose 6-phosphotransferase (rxn15174_c0), EC 2.7.1.1, 2.7.1.2
   ATP + beta-D-Mannose → H+ + ADP + D-mannose-6-phosphate  (cytosol)
   Genes: NC_012781_1_2601

76. ATP:alpha-D-glucose 6-phosphotransferase (rxn15249_c0), EC 2.7.1.1, 2.7.1.2
   ATP + ALPHA-D-GLUCOSE → H+ + ADP + 6-O-phosphonato-alpha-D-glucopyranose  (cytosol)
   Genes: NC_012781_1_2601

77. ATP:D-glucosamine 6-phosphotransferase (rxn15284_c0), EC 2.7.1.1, 2.7.1.2
   ATP + beta-D-Glucosamine → H+ + ADP + D-Glucosamine phosphate  (cytosol)
   Genes: NC_012781_1_2601

78. ATP:D-fructose 6-phosphotransferase (rxn15435_c0), EC 2.7.1.1, 2.7.1.2
   ATP + FRUCTOSE → H+ + ADP + 6-O-phosphonato-beta-D-fructofuranose  (cytosol)
   Genes: NC_012781_1_2601

79. Ribulose Phosphate 3 Epimerase (rxn33862_c0), EC 5.1.3.1
   L-ribulose-5-phosphate ⇌ L-Xylulose 5-phosphate  (cytosol)
   Genes: NC_012781_1_2068

Genes: NC_012781_1_2815, NC_012781_1_1255, NC_012781_1_2601, NC_012781_1_2499, NC_012781_1_2062, NC_012781_1_1973, NC_012781_1_86, NC_012781_1_946, NC_012781_1_200, NC_012781_1_2208, NC_012781_1_3064, NC_012781_1_1330, NC_012781_1_1331, NC_012781_1_1333, NC_012781_1_2068